GCA_013009555.1 (dienerlab/2026_strain_course): pectin degradation II
Organism: an organism or community that the file does not name
7 reactions and 8 genes.

1. D-glucuronate aldose-ketose-isomerase (rxn01080_c0), EC 5.3.1.12
   Glucuronate <=> D-Fructuronate  (cytosol)
   Genes: CP046176_1_2119

2. D-glucuronate aldose-ketose-isomerase (rxn15213_c0), EC 5.3.1.12
   beta-D-Glucuronic acid <=> D-Fructuronate  (cytosol)
   Genes: CP046176_1_2119

3. rxn05122 (rxn05122_c0), EC 3.2.1.67
   H2O + Digalacturonate => 2 D-Galacturonate  (cytosol)
   Genes: CP046176_1_1598 or CP046176_1_1614 or CP046176_1_1890 or CP046176_1_3393 or CP046176_1_455 or CP046176_1_459 or CP046176_1_722

4. D-Galacturonate aldose-ketose-isomerase (rxn01457_c0), EC 5.3.1.12
   D-Galacturonate <=> D-Tagaturonate  (cytosol)
   Genes: CP046176_1_2119

5. D-Galacturonate aldose-ketose-isomerase (rxn15293_c0), EC 5.3.1.12
   galacturonate <=> D-Tagaturonate  (cytosol)
   Genes: CP046176_1_2119

6. R07413 (rxn15677_c0), EC 3.2.1.67
   H2O + Digalacturonate => 2 galacturonate  (cytosol)
   Genes: CP046176_1_1598 or CP046176_1_1614 or CP046176_1_1890 or CP046176_1_3393 or CP046176_1_455 or CP046176_1_459 or CP046176_1_722

7. galacturonan 1,4-alpha-galacturonidase (rxn90062_c0), EC 3.2.1.67
   2 H2O + 1-4-alpha-D-galacturonosyl => 3 D-Galacturonate  (cytosol)
   Genes: CP046176_1_1598 or CP046176_1_1614 or CP046176_1_1890 or CP046176_1_3393 or CP046176_1_455 or CP046176_1_459 or CP046176_1_722